Branched-Chain Amino Acid Biosynthesis in Shewanella halifaxensis
Subsystem of Shewanella_halifaxensis_HAW-EB4_SEED_model (yw595/SEED), a genome-scale metabolic model of Shewanella halifaxensis. It holds 15 reactions and 12 genes.

1. L-Isoleucine:NAD+ oxidoreductase(deaminating), EC 1.4.1.9
   H2O + NAD + L-Isoleucine <-> NADH + NH3 + H+ + 3MOP  (cytosol)
   Genes: peg.1701

2. L-threonine ammonia-lyase, EC 4.3.1.19
   L-Threonine -> NH3 + 2-Oxobutyrate  (cytosol)
   Genes: peg.3904

3. (S)-2-Aceto-2-hydroxybutanoate pyruvate-lyase (carboxylating), EC 2.2.1.6
   2-Oxobutyrate + 2-Hydroxyethyl-ThPP <-> TPP + 2-Aceto-2-hydroxybutanoate  (cytosol)
   Genes: (peg.2369 and peg.2370) or (peg.3907 and peg.3908)

4. 2-Acetolactate pyruvate-lyase (carboxylating), EC 2.2.1.6
   TPP + ALCTT <-> Pyruvate + 2-Hydroxyethyl-ThPP  (cytosol)
   Genes: (peg.2369 and peg.2370) or (peg.3907 and peg.3908)

5. (S)-2-Aceto-2-hydroxybutanoate:NADP+ oxidoreductase (isomerizing), EC 1.1.1.86
   2-Aceto-2-hydroxybutanoate <-> (R)-3-Hydroxy-3-methyl-2-oxopentanoate  (cytosol)
   Genes: peg.3909

6. (R)-2,3-Dihydroxy-3-methylpentanoate:NADP+ oxidoreductase, EC 1.1.1.86
   NADP + 2,3-Dihydroxy-3-methylvalerate <-> NADPH + H+ + (R)-3-Hydroxy-3-methyl-2-oxopentanoate  (cytosol)
   Genes: peg.3909

7. (R)-2,3-Dihydroxy-3-methylbutanoate:NADP+ oxidoreductase, EC 1.1.1.86
   NADP + 2,3-Dihydroxy-isovalerate <-> NADPH + H+ + 2-Oxo-3-hydroxyisovalerate  (cytosol)
   Genes: peg.3909

8. 2-Acetolactate methylmutase, EC 5.4.99.3
   ALCTT <-> 2-Oxo-3-hydroxyisovalerate  (cytosol)
   Genes: peg.3909

9. 2,3-Dihydroxy-3-methylbutanoate hydro-lyase, EC 4.2.1.9
   2,3-Dihydroxy-isovalerate -> H2O + 3-Methyl-2-oxobutanoate  (cytosol)
   Genes: peg.3905

10. 3-Carboxy-3-hydroxy-4-methylpentanoate 3-methyl-2-oxobutanoate-lyase, EC 4.1.3.12
   H2O + Acetyl-CoA + 3-Methyl-2-oxobutanoate -> CoA + H+ + 2-Isopropylmalate  (cytosol)
   Genes: peg.437

11. 2-Isopropylmalate hydro-lyase, EC 4.2.1.33
   2-Isopropylmalate <-> H2O + 2-Isopropylmaleate  (cytosol)
   Genes: peg.439 and peg.440

12. 3-Isopropylmalate hydro-lyase, EC 4.2.1.33
   3-Isopropylmalate <-> H2O + 2-Isopropylmaleate  (cytosol)
   Genes: peg.439 and peg.440

13. L-Valine:NAD+ oxidoreductase(deaminating), EC 1.4.1.9
   H2O + NAD + L-Valine <-> NADH + NH3 + H+ + 3-Methyl-2-oxobutanoate  (cytosol)
   Genes: peg.1701

14. (R)-2,3-Dihydroxy-3-methylpentanoate hydro-lyase, EC 4.2.1.9
   2,3-Dihydroxy-3-methylvalerate -> H2O + 3MOP  (cytosol)
   Genes: peg.3905

15. 3-Isopropylmalate:NAD+ oxidoreductase, EC 1.1.1.85
   NAD + 3-Isopropylmalate <-> NADH + H+ + 2-isopropyl-3-oxosuccinate  (cytosol)
   Genes: peg.438